# Pathogenic Escherichia coli infection - Salmonella enterica subsp. enterica serovar Newport SL254
KEGG pathway see05130
Organism: Salmonella enterica subsp. enterica serovar Newport SL254 (Prokaryotes > Bacteria > Enterobacteria > Salmonella)
Projected from a reference pathway through KEGG orthologs, so not all of it need apply to this organism.
Class: Human Diseases > Infectious disease: bacterial

Genes
  gapA (SNSL254_A1401): glyceraldehyde-3-phosphate dehydrogenase [K00134; EC 1.2.1.12]
  eprI (SNSL254_A1517): type III secretion apparatus needle protein [K03221]
  eprI (SNSL254_A3078): type III secretion apparatus needle protein [K03221]
  SNSL254_A3077: protein PrgJ [K22487]
